A KEGG organism pathway
Organism: Congregibacter variabilis (Prokaryotes > Bacteria > other Gammaproteobacteria > Congregibacter)
Projected from a reference pathway through KEGG orthologs, so not all of it need apply to this organism.

[Reaction sequence 1]
Step 1: Pyruvate => (S)-2-Acetolactate. (S)-2-Acetolactate + CO2 <=> 2 Pyruvate (R00226, EC 2.2.1.6). Catalysed by acetolactate synthase I/II/III large subunit: R0135_01660, R0135_04490, ilvB (R0135_04820), R0135_05855, R0135_17065; acetolactate synthase I/III small subunit: ilvN (R0135_17070).
Step 2: (S)-2-Acetolactate <=> 3-Hydroxy-3-methyl-2-oxobutanoic acid (R05071, EC 1.1.1.86). Catalysed by ketol-acid reductoisomerase: ilvC (R0135_17075).
Step 3: 3-Hydroxy-3-methyl-2-oxobutanoic acid => (R)-2,3-Dihydroxy-3-methylbutanoate. (R)-2,3-Dihydroxy-3-methylbutanoate + NADP+ <=> 3-Hydroxy-3-methyl-2-oxobutanoic acid + NADPH + H+ (R04440, EC 1.1.1.86). Catalysed by ketol-acid reductoisomerase: ilvC.
* Alternative to steps 2-3: (S)-2-Acetolactate => (R)-2,3-Dihydroxy-3-methylbutanoate. (R)-2,3-Dihydroxy-3-methylbutanoate + NADP+ <=> (S)-2-Acetolactate + NADPH + H+ (R04439, EC 1.1.1.86). Catalysed by ketol-acid reductoisomerase: ilvC.
Step 4: (R)-2,3-Dihydroxy-3-methylbutanoate => 3-Methyl-2-oxobutanoic acid. (R)-2,3-Dihydroxy-3-methylbutanoate <=> 3-Methyl-2-oxobutanoic acid + H2O (R04441, EC 4.2.1.9). Catalysed by dihydroxy-acid dehydratase: ilvD (R0135_04485), ilvD (R0135_05925), R0135_08220.
Step 5: 3-Methyl-2-oxobutanoic acid <=> L-Valine. L-Valine + 2-Oxoglutarate <=> 3-Methyl-2-oxobutanoic acid + L-Glutamate (R01214, EC 2.6.1.42). Catalysed by branched-chain amino acid aminotransferase: R0135_08350, R0135_12090.
Step 6: New starting compound: 2-Oxobutanoate => (S)-2-Aceto-2-hydroxybutanoate. Pyruvate + 2-Oxobutanoate <=> (S)-2-Aceto-2-hydroxybutanoate + CO2 (R08648, EC 2.2.1.6). Catalysed by acetolactate synthase I/II/III large subunit: R0135_01660, R0135_04490, ilvB, R0135_05855, R0135_17065; acetolactate synthase I/III small subunit: ilvN.
Step 7: (S)-2-Aceto-2-hydroxybutanoate <=> (R)-3-Hydroxy-3-methyl-2-oxopentanoate (R05069, EC 1.1.1.86). Catalysed by ketol-acid reductoisomerase: ilvC.
Step 8: (R)-3-Hydroxy-3-methyl-2-oxopentanoate => (R)-2,3-Dihydroxy-3-methylpentanoate. (R)-2,3-Dihydroxy-3-methylpentanoate + NADP+ <=> (R)-3-Hydroxy-3-methyl-2-oxopentanoate + NADPH + H+ (R05068, EC 1.1.1.86). Catalysed by ketol-acid reductoisomerase: ilvC.
Step 9: (R)-2,3-Dihydroxy-3-methylpentanoate => (S)-3-Methyl-2-oxopentanoic acid. (R)-2,3-Dihydroxy-3-methylpentanoate <=> (S)-3-Methyl-2-oxopentanoic acid + H2O (R05070, EC 4.2.1.9). Catalysed by dihydroxy-acid dehydratase: ilvD, R0135_08220.
Step 10: (S)-3-Methyl-2-oxopentanoic acid <=> L-Isoleucine. L-Isoleucine + 2-Oxoglutarate <=> (S)-3-Methyl-2-oxopentanoic acid + L-Glutamate (R02199, EC 2.6.1.42). Catalysed by branched-chain amino acid aminotransferase: R0135_08350, R0135_12090.

[Reaction sequence 2]
Step 1: Oxaloacetate + Acetyl-CoA => Citrate. Citrate + CoA <=> Acetyl-CoA + H2O + Oxaloacetate (R00351, EC 2.3.3.1). Catalysed by citrate synthase: gltA (R0135_02235).
Step 2: Citrate => Isocitrate. Citrate <=> cis-Aconitate + H2O (R01325, EC 4.2.1.3). Catalysed by aconitate hydratase 2 / 2-methylisocitrate dehydratase: acnB (R0135_03670). Then: Isocitrate <=> cis-Aconitate + H2O (R01900, EC 4.2.1.3). Catalysed by aconitate hydratase 2 / 2-methylisocitrate dehydratase: acnB. Alternatively: Citrate <=> Isocitrate (R01324, EC 4.2.1.3). Catalysed by aconitate hydratase 2 / 2-methylisocitrate dehydratase: acnB.
Step 3: Isocitrate => 2-Oxoglutarate. Isocitrate + NADP+ <=> Oxalosuccinate + NADPH + H+ (R01899, EC 1.1.1.42). Catalysed by isocitrate dehydrogenase: icd (R0135_02625), R0135_04930. Then: Oxalosuccinate <=> 2-Oxoglutarate + CO2 (R00268, EC 1.1.1.42). Catalysed by isocitrate dehydrogenase: icd, R0135_04930. Alternatively: Isocitrate + NADP+ <=> 2-Oxoglutarate + CO2 + NADPH + H+ (R00267, EC 1.1.1.42). Catalysed by isocitrate dehydrogenase: icd, R0135_04930.

[Reaction sequence 3]
Step 1: L-Glutamate => N-Acetyl-L-glutamate. Acetyl-CoA + L-Glutamate <=> CoA + N-Acetyl-L-glutamate (R00259, EC 2.3.1.1). Catalysed by glutamate N-acetyltransferase / amino-acid N-acetyltransferase: argJ (R0135_07175); amino-acid N-acetyltransferase: argA (R0135_12065).
Step 2: N-Acetyl-L-glutamate => N-Acetyl-L-glutamate 5-phosphate. ATP + N-Acetyl-L-glutamate <=> ADP + N-Acetyl-L-glutamate 5-phosphate (R02649, EC 2.7.2.8). Catalysed by acetylglutamate kinase: argB (R0135_11480).
Step 3: N-Acetyl-L-glutamate 5-phosphate => N-Acetyl-L-glutamate 5-semialdehyde. N-Acetyl-L-glutamate 5-semialdehyde + Orthophosphate + NADP+ <=> N-Acetyl-L-glutamate 5-phosphate + NADPH + H+ (R03443, EC 1.2.1.38). Catalysed by N-acetyl-gamma-glutamyl-phosphate reductase: argC (R0135_14665).
Step 4: N-Acetyl-L-glutamate 5-semialdehyde => N-Acetylornithine. N-Acetylornithine + 2-Oxoglutarate <=> N-Acetyl-L-glutamate 5-semialdehyde + L-Glutamate (R02283, EC 2.6.1.11). Catalysed by acetylornithine/N-succinyldiaminopimelate aminotransferase: R0135_09360.
Step 5: N-Acetylornithine => L-Ornithine. N-Acetylornithine + L-Glutamate <=> L-Ornithine + N-Acetyl-L-glutamate (R02282, EC 2.3.1.35). Catalysed by glutamate N-acetyltransferase / amino-acid N-acetyltransferase: argJ.

[Reaction sequence 4]
Step 1: 3-Methyl-2-oxobutanoic acid + Acetyl-CoA => alpha-Isopropylmalate. alpha-Isopropylmalate + CoA <=> Acetyl-CoA + 3-Methyl-2-oxobutanoic acid + H2O (R01213, EC 2.3.3.13). Catalysed by 2-isopropylmalate synthase: leuA (R0135_12045).
Step 2: alpha-Isopropylmalate => (2R,3S)-3-Isopropylmalate. alpha-Isopropylmalate <=> 2-Isopropylmaleate + H2O (R03968, EC 4.2.1.33). Catalysed by 3-isopropylmalate/(R)-2-methylmalate dehydratase large subunit: leuC (R0135_03900); 3-isopropylmalate/(R)-2-methylmalate dehydratase small subunit: leuD (R0135_03895). Then: (2R,3S)-3-Isopropylmalate <=> 2-Isopropylmaleate + H2O (R04001, EC 4.2.1.33). Catalysed by 3-isopropylmalate/(R)-2-methylmalate dehydratase large subunit: leuC; 3-isopropylmalate/(R)-2-methylmalate dehydratase small subunit: leuD.
Step 3: (2R,3S)-3-Isopropylmalate => 4-Methyl-2-oxopentanoate. (2R,3S)-3-Isopropylmalate + NAD+ <=> (2S)-2-Isopropyl-3-oxosuccinate + NADH + H+ (R04426, EC 1.1.1.85). Catalysed by 3-isopropylmalate dehydrogenase: leuB (R0135_03890). Then: 4-Methyl-2-oxopentanoate + CO2 <=> (2S)-2-Isopropyl-3-oxosuccinate (R01652). Non-enzymatic.

[Reaction sequence 5]
Step 1: Pyruvate + Thiamin diphosphate => 2-(alpha-Hydroxyethyl)thiamine diphosphate. Pyruvate + Thiamin diphosphate <=> 2-(alpha-Hydroxyethyl)thiamine diphosphate + CO2 (R00014, EC 1.2.4.1, 2.2.1.6). Catalysed by pyruvate dehydrogenase E1 component: aceE (R0135_16750); acetolactate synthase I/II/III large subunit: R0135_01660, R0135_04490, ilvB, R0135_05855, R0135_17065; acetolactate synthase I/III small subunit: ilvN.
Step 2: 2-(alpha-Hydroxyethyl)thiamine diphosphate + Enzyme N6-(lipoyl)lysine <=> [Dihydrolipoyllysine-residue acetyltransferase] S-acetyldihydrolipoyllysine + Thiamin diphosphate (R03270, EC 1.2.4.1). Catalysed by pyruvate dehydrogenase E1 component: aceE.
Step 3: [Dihydrolipoyllysine-residue acetyltransferase] S-acetyldihydrolipoyllysine => Acetyl-CoA + Enzyme N6-(dihydrolipoyl)lysine. Acetyl-CoA + Enzyme N6-(dihydrolipoyl)lysine <=> CoA + [Dihydrolipoyllysine-residue acetyltransferase] S-acetyldihydrolipoyllysine (R02569, EC 2.3.1.12). Catalysed by pyruvate dehydrogenase E2 component (dihydrolipoyllysine-residue acetyltransferase): aceF (R0135_16755).
* Alternative to steps 1-3: Pyruvate => Acetyl-CoA. Pyruvate + CoA + NAD+ <=> Acetyl-CoA + CO2 + NADH + H+ (R00209, EC 1.2.1.104). Catalysed by pyruvate dehydrogenase E1 component: aceE; dihydrolipoyl dehydrogenase: lpdA (R0135_02270); pyruvate dehydrogenase E2 component (dihydrolipoyllysine-residue acetyltransferase): aceF. Alternatively: 2 Reduced ferredoxin + Acetyl-CoA + CO2 + 2 H+ <=> 2 Oxidized ferredoxin + Pyruvate + CoA (R01196, EC 1.2.7.1, 1.2.7.11). Catalysed by 2-oxoglutarate/2-oxoacid ferredoxin oxidoreductase subunit alpha: R0135_08105, R0135_10165; 2-oxoglutarate/2-oxoacid ferredoxin oxidoreductase subunit beta: R0135_08100, R0135_10160; pyruvate-ferredoxin/flavodoxin oxidoreductase: nifJ (R0135_06250). Alternatively: Pyruvate + CoA + Oxidized flavodoxin <=> Acetyl-CoA + CO2 + Reduced flavodoxin (R10866, EC 1.2.8.1). Catalysed by pyruvate-ferredoxin/flavodoxin oxidoreductase: nifJ.
Step 4: Enzyme N6-(dihydrolipoyl)lysine => Enzyme N6-(lipoyl)lysine. Enzyme N6-(dihydrolipoyl)lysine + NAD+ <=> Enzyme N6-(lipoyl)lysine + NADH + H+ (R07618, EC 1.8.1.4). Catalysed by dihydrolipoyl dehydrogenase: lpdA.

[Reaction sequence 6 (genes listed for only part of it)]
Step 1: Pyruvate => (R)-2-Methylmalate. Reaction R07399. No gene is listed for this step.
Step 2: (R)-2-Methylmalate => 2-Methylmaleate. (R)-2-Methylmalate <=> 2-Methylmaleate + H2O (R03896, EC 4.2.1.35). Catalysed by 3-isopropylmalate/(R)-2-methylmalate dehydratase large subunit: leuC; 3-isopropylmalate/(R)-2-methylmalate dehydratase small subunit: leuD.
Step 3: 2-Methylmaleate => D-erythro-3-Methylmalate. 2-Methylmaleate + H2O <=> D-erythro-3-Methylmalate (R03898, EC 4.2.1.35). Catalysed by 3-isopropylmalate/(R)-2-methylmalate dehydratase large subunit: leuC; 3-isopropylmalate/(R)-2-methylmalate dehydratase small subunit: leuD.
Step 4: D-erythro-3-Methylmalate => 2-Oxobutanoate. 2-Oxobutanoate + CO2 + NADH + H+ <=> D-erythro-3-Methylmalate + NAD+ (R00994, EC 1.1.1.85). Catalysed by 3-isopropylmalate dehydrogenase: leuB.

[Further reactions]
* L-Aspartate => 4-Phospho-L-aspartate. ATP + L-Aspartate <=> ADP + 4-Phospho-L-aspartate (R00480, EC 2.7.2.4). Catalysed by aspartate kinase: R0135_00205.
* 4-Phospho-L-aspartate => L-Aspartate 4-semialdehyde. L-Aspartate 4-semialdehyde + Orthophosphate + NADP+ <=> 4-Phospho-L-aspartate + NADPH + H+ (R02291, EC 1.2.1.11). Catalysed by aspartate-semialdehyde dehydrogenase: R0135_03885.
* Links 2-Oxoglutarate + L-Phenylalanine and L-Glutamate + Phenylpyruvate. L-Phenylalanine + 2-Oxoglutarate <=> Phenylpyruvate + L-Glutamate (R00694, EC 2.6.1.1). Catalysed by aspartate aminotransferase: R0135_08335.
* Links 2-Oxoglutarate + L-Tyrosine and L-Glutamate + 3-(4-Hydroxyphenyl)pyruvate. L-Tyrosine + 2-Oxoglutarate <=> 3-(4-Hydroxyphenyl)pyruvate + L-Glutamate (R00734, EC 2.6.1.1). Catalysed by aspartate aminotransferase: R0135_08335.
* 2-Oxoglutarate => Succinyl-CoA. 2 Reduced ferredoxin + Succinyl-CoA + CO2 + 2 H+ <=> 2 Oxidized ferredoxin + 2-Oxoglutarate + CoA (R01197, EC 1.2.7.11, 1.2.7.3). Catalysed by 2-oxoglutarate/2-oxoacid ferredoxin oxidoreductase subunit alpha: R0135_08105, R0135_10165; 2-oxoglutarate/2-oxoacid ferredoxin oxidoreductase subunit beta: R0135_08100, R0135_10160.
* 2-Oxoglutarate => Succinyl-CoA. 2-Oxoglutarate + CoA + NAD+ <=> Succinyl-CoA + CO2 + NADH + H+ (R08549, EC 1.2.1.105). Catalysed by 2-oxoglutarate dehydrogenase E1 component: R0135_02260; dihydrolipoyl dehydrogenase: lpdA; 2-oxoglutarate dehydrogenase E2 component (dihydrolipoamide succinyltransferase): odhB (R0135_02265).
* 2-Oxoadipate => Glutaryl-CoA. 2-Oxoadipate + CoA + NAD+ <=> Glutaryl-CoA + CO2 + NADH + H+ (R01933, EC 1.2.1.-). Catalysed by dihydrolipoyl dehydrogenase: lpdA; 2-oxoglutarate dehydrogenase E2 component (dihydrolipoamide succinyltransferase): odhB.
* 3-Methyl-2-oxobutanoic acid => 2-Methylpropanoyl-CoA. 3-Methyl-2-oxobutanoic acid + CoA + NAD+ <=> 2-Methylpropanoyl-CoA + CO2 + NADH + H+ (R01210, EC 1.2.1.25). Catalysed by dihydrolipoyl dehydrogenase: lpdA.
* 2-Oxobutanoate <=> (S)-2-Aminobutanoate. (S)-2-Aminobutanoate + 2-Oxoglutarate <=> 2-Oxobutanoate + L-Glutamate (R10991, EC 2.6.1.42). Catalysed by branched-chain amino acid aminotransferase: R0135_08350, R0135_12090.
* (S)-3-Methyl-2-oxopentanoic acid => (S)-2-Methylbutanoyl-CoA. (S)-3-Methyl-2-oxopentanoic acid + CoA + NAD+ <=> (S)-2-Methylbutanoyl-CoA + CO2 + NADH + H+ (R03171, EC 1.2.1.25). Catalysed by dihydrolipoyl dehydrogenase: lpdA.
* Oxaloacetate <=> L-Aspartate. L-Aspartate + 2-Oxoglutarate <=> Oxaloacetate + L-Glutamate (R00355, EC 2.6.1.1). Catalysed by aspartate aminotransferase: R0135_08335.
* alpha-Isopropylmalate => (2R,3S)-3-Isopropylmalate. (2R,3S)-3-Isopropylmalate <=> alpha-Isopropylmalate (R10170, EC 4.2.1.33). Catalysed by 3-isopropylmalate/(R)-2-methylmalate dehydratase large subunit: leuC; 3-isopropylmalate/(R)-2-methylmalate dehydratase small subunit: leuD.
* (2R,3S)-3-Isopropylmalate => 4-Methyl-2-oxopentanoate. (2R,3S)-3-Isopropylmalate + NAD+ <=> 4-Methyl-2-oxopentanoate + CO2 + NADH + H+ (R10052, EC 1.1.1.85). Catalysed by 3-isopropylmalate dehydrogenase: leuB.
* 4-Methyl-2-oxopentanoate <=> L-Leucine. L-Leucine + 2-Oxoglutarate <=> 4-Methyl-2-oxopentanoate + L-Glutamate (R01090, EC 2.6.1.42). Catalysed by branched-chain amino acid aminotransferase: R0135_08350, R0135_12090.
* 4-Methyl-2-oxopentanoate => 3-Methylbutanoyl-CoA. 4-Methyl-2-oxopentanoate + CoA + NAD+ <=> 3-Methylbutanoyl-CoA + CO2 + NADH + H+ (R01651, EC 1.2.1.25). Catalysed by dihydrolipoyl dehydrogenase: lpdA.
* L-Alanine <=> Pyruvate. L-Alanine + Glyoxylate <=> Pyruvate + Glycine (R00369, EC 2.6.1.44). Catalysed by alanine-glyoxylate transaminase / serine-glyoxylate transaminase / serine-pyruvate transaminase: R0135_03940.
* 2-(2'-Methylthio)ethylmalic acid <=> 3-(2'-Methylthio)ethylmalic acid (R08620, EC 4.2.1.170). Catalysed by 3-isopropylmalate/(R)-2-methylmalate dehydratase large subunit: leuC.
* Links 2-Oxo-5-methylthiopentanoic acid and Homomethionine. 2-Oxo-5-methylthiopentanoic acid + L-Amino acid <=> Homomethionine + 2-Oxo acid (R08622, EC 2.6.1.-). Catalysed by branched-chain amino acid aminotransferase: R0135_08350, R0135_12090.
* 2-(3'-Methylthio)propylmalic acid <=> 3-(3'-Methylthio)propylmalic acid (R08624, EC 4.2.1.170). Catalysed by 3-isopropylmalate/(R)-2-methylmalate dehydratase large subunit: leuC.
* Links 2-Oxo-6-methylthiohexanoic acid and Dihomomethionine. 2-Oxo-6-methylthiohexanoic acid + L-Amino acid <=> Dihomomethionine + 2-Oxo acid (R08626, EC 2.6.1.-). Catalysed by branched-chain amino acid aminotransferase: R0135_08350, R0135_12090.
* 2-(4'-Methylthio)butylmalic acid <=> 3-(4'-Methylthio)butylmalic acid (R08628, EC 4.2.1.170). Catalysed by 3-isopropylmalate/(R)-2-methylmalate dehydratase large subunit: leuC.
* 2-(5'-Methylthio)pentylmalic acid <=> 3-(5'-Methylthio)pentylmalic acid (R08634, EC 4.2.1.170). Catalysed by 3-isopropylmalate/(R)-2-methylmalate dehydratase large subunit: leuC.
* 2-(6'-Methylthio)hexylmalic acid <=> 3-(6'-Methylthio)hexylmalic acid (R08641, EC 4.2.1.170). Catalysed by 3-isopropylmalate/(R)-2-methylmalate dehydratase large subunit: leuC.
* 2-(7'-Methylthio)heptylmalic acid <=> 3-(7'-Methylthio)heptylmalic acid (R08645, EC 4.2.1.170). Catalysed by 3-isopropylmalate/(R)-2-methylmalate dehydratase large subunit: leuC.

This pathway is 2-Oxocarboxylic acid metabolism - Congregibacter variabilis.
KEGG pathway cvb01210
Class: Pathway map

[Modules complete in this genome]
* Valine/isoleucine biosynthesis, pyruvate => valine / 2-oxobutanoate => isoleucine (M00019)
* Ornithine biosynthesis, glutamate => ornithine (M00028)
* Citrate cycle, first carbon oxidation, oxaloacetate => 2-oxoglutarate (M00010)
* Citrate cycle, second carbon oxidation, 2-oxoglutarate => oxaloacetate (M00011)
* Leucine biosynthesis, 2-oxoisovalerate => 2-oxoisocaproate (M00432)
* Pyruvate oxidation, pyruvate => acetyl-CoA (M00307)
